# Glycolysis / Gluconeogenesis - Lactococcus lactis AI06
KEGG pathway llj00010
Organism: Lactococcus lactis AI06 (Prokaryotes > Bacteria > Bacilli > Lactococcus)
Derived from the reference map by orthology, which does not show that the pathway is active here.
Class: Metabolism > Carbohydrate metabolism

Glycolysis is the process of converting glucose into pyruvate and generating small amounts of ATP (energy) and NADH (reducing power). It is a central pathway that produces important precursor metabolites: six-carbon compounds of glucose-6P and fructose-6P and three-carbon compounds of glycerone-P, glyceraldehyde-3P, glycerate-3P, phosphoenolpyruvate, and pyruvate. Acetyl-CoA, another important precursor metabolite, is produced by oxidative decarboxylation of pyruvate. When the enzyme genes of this pathway are examined in completely sequenced genomes, the reaction steps of three-carbon compounds from glycerone-P to pyruvate form a conserved core module, which is found in almost all organisms and which sometimes contains operon structures in bacterial genomes. Gluconeogenesis is a synthesis pathway of glucose from noncarbohydrate precursors. It is essentially a reversal of glycolysis with minor variations of alternative paths.

Glycolysis (Embden-Meyerhof pathway), glucose => pyruvate (module M00001, complete in this genome)
1. alpha-D-Glucose => alpha-D-Glucose 6-phosphate. ATP + alpha-D-Glucose <=> ADP + alpha-D-Glucose 6-phosphate (R01786, EC 2.7.1.2). Catalysed by glucokinase: glk (LG36_1977).
2. alpha-D-Glucose 6-phosphate <=> D-Fructose 6-phosphate (R13199, EC 5.3.1.9). Catalysed by glucose-6-phosphate isomerase: pgi (LG36_2103).
3. D-Fructose 6-phosphate => D-Fructose 1,6-bisphosphate. ATP + D-Fructose 6-phosphate <=> ADP + D-Fructose 1,6-bisphosphate (R00756, EC 2.7.1.11). Catalysed by 6-phosphofructokinase 1: pfkA (LG36_1051).
4. D-Fructose 1,6-bisphosphate <=> Glycerone phosphate + D-Glyceraldehyde 3-phosphate (R01068, EC 4.1.2.13). Catalysed by fructose-bisphosphate aldolase, class II: LG36_0662, fbaA (LG36_1864).
5. Glycerone phosphate <=> D-Glyceraldehyde 3-phosphate. D-Glyceraldehyde 3-phosphate <=> Glycerone phosphate (R01015, EC 5.3.1.1). Catalysed by triosephosphate isomerase (TIM): tpiA (LG36_1248).
6. D-Glyceraldehyde 3-phosphate <=> 3-Phospho-D-glyceroyl phosphate. D-Glyceraldehyde 3-phosphate + Orthophosphate + NAD+ <=> 3-Phospho-D-glyceroyl phosphate + NADH + H+ (R01061, EC 1.2.1.12). Catalysed by glyceraldehyde 3-phosphate dehydrogenase (phosphorylating): gapB (LG36_2183), gapA (LG36_0484).
7. 3-Phospho-D-glyceroyl phosphate <=> 3-Phospho-D-glycerate. ATP + 3-Phospho-D-glycerate <=> ADP + 3-Phospho-D-glyceroyl phosphate (R01512, EC 2.7.2.3). Catalysed by phosphoglycerate kinase: pgk (LG36_0228).
8. 3-Phospho-D-glycerate <=> 2-Phospho-D-glycerate. 2-Phospho-D-glycerate <=> 3-Phospho-D-glycerate (R01518, EC 5.4.2.11). Catalysed by 2,3-bisphosphoglycerate-dependent phosphoglycerate mutase: yrgI (LG36_1668), pmg (LG36_0339).
9. 2-Phospho-D-glycerate <=> Phosphoenolpyruvate. 2-Phospho-D-glycerate <=> Phosphoenolpyruvate + H2O (R00658, EC 4.2.1.11). Catalysed by enolase 1/2/3: enoA (LG36_0257), enoB (LG36_0604).
10. Phosphoenolpyruvate => Pyruvate. ATP + Pyruvate <=> ADP + Phosphoenolpyruvate (R00200, EC 2.7.1.40). Catalysed by pyruvate kinase: pyk (LG36_1052).

Pyruvate oxidation, pyruvate => acetyl-CoA (module M00307, complete in this genome)
1. Pyruvate + Thiamin diphosphate => 2-(alpha-Hydroxyethyl)thiamine diphosphate. Pyruvate + Thiamin diphosphate <=> 2-(alpha-Hydroxyethyl)thiamine diphosphate + CO2 (R00014, EC 1.2.4.1). Catalysed by pyruvate dehydrogenase E1 component subunit alpha: pdhA (LG36_0039); pyruvate dehydrogenase E1 component subunit beta: pdhB (LG36_0038).
2. 2-(alpha-Hydroxyethyl)thiamine diphosphate + Enzyme N6-(lipoyl)lysine <=> [Dihydrolipoyllysine-residue acetyltransferase] S-acetyldihydrolipoyllysine + Thiamin diphosphate (R03270, EC 1.2.4.1). Catalysed by pyruvate dehydrogenase E1 component subunit alpha: pdhA; pyruvate dehydrogenase E1 component subunit beta: pdhB.
3. [Dihydrolipoyllysine-residue acetyltransferase] S-acetyldihydrolipoyllysine <=> Acetyl-CoA + Enzyme N6-(dihydrolipoyl)lysine. Acetyl-CoA + Enzyme N6-(dihydrolipoyl)lysine <=> CoA + [Dihydrolipoyllysine-residue acetyltransferase] S-acetyldihydrolipoyllysine (R02569, EC 2.3.1.12). Catalysed by pyruvate dehydrogenase E2 component (dihydrolipoyllysine-residue acetyltransferase): pdhC (LG36_0037).
- Alternative to steps 1-3: Pyruvate => Acetyl-CoA. Pyruvate + CoA + NAD+ <=> Acetyl-CoA + CO2 + NADH + H+ (R00209, EC 1.2.1.104). Catalysed by pyruvate dehydrogenase E1 component subunit alpha: pdhA; pyruvate dehydrogenase E1 component subunit beta: pdhB; dihydrolipoyl dehydrogenase: pdhD (LG36_0036); pyruvate dehydrogenase E2 component (dihydrolipoyllysine-residue acetyltransferase): pdhC. Alternatively: 2 Reduced ferredoxin + Acetyl-CoA + CO2 + 2 H+ <=> 2 Oxidized ferredoxin + Pyruvate + CoA (R01196, EC 1.2.7.1). Catalysed by pyruvate-ferredoxin/flavodoxin oxidoreductase: nifJ (LG36_0421). Alternatively: Pyruvate + CoA + Oxidized flavodoxin <=> Acetyl-CoA + CO2 + Reduced flavodoxin (R10866, EC 1.2.8.1). Catalysed by pyruvate-ferredoxin/flavodoxin oxidoreductase: nifJ.
4. Enzyme N6-(dihydrolipoyl)lysine <=> Enzyme N6-(lipoyl)lysine. Enzyme N6-(dihydrolipoyl)lysine + NAD+ <=> Enzyme N6-(lipoyl)lysine + NADH + H+ (R07618, EC 1.8.1.4). Catalysed by dihydrolipoyl dehydrogenase: pdhD.

Further reactions
- D-Fructose 1,6-bisphosphate => D-Fructose 6-phosphate. D-Fructose 1,6-bisphosphate + H2O <=> D-Fructose 6-phosphate + Orthophosphate (R00762, EC 3.1.3.11). Catalysed by fructose-1,6-bisphosphatase III: fbp (LG36_0238).
- alpha-D-Glucose <=> beta-D-Glucose (R01602, EC 5.1.3.3). Catalysed by aldose 1-epimerase: LG36_0666, xylM (LG36_0863), galM (LG36_1922).
- beta-D-Glucose => beta-D-Glucose 6-phosphate. ATP + beta-D-Glucose <=> ADP + beta-D-Glucose 6-phosphate (R01600, EC 2.7.1.2). Catalysed by glucokinase: glk.
- alpha-D-Glucose 6-phosphate <=> beta-D-Glucose 6-phosphate (R02739, EC 5.3.1.9). Catalysed by glucose-6-phosphate isomerase: pgi.
- alpha-D-Glucose 6-phosphate <=> beta-D-Fructose 6-phosphate (R02740, EC 5.3.1.9). Catalysed by glucose-6-phosphate isomerase: pgi.
- (S)-Lactate <=> Pyruvate. (S)-Lactate + NAD+ <=> Pyruvate + NADH + H+ (R00703, EC 1.1.1.27). Catalysed by L-lactate dehydrogenase: ldhB (LG36_0375), ldhL (LG36_1053), LG36_0442, ldhX (LG36_1253).
- Ethanol <=> Acetaldehyde. Ethanol + NAD+ <=> Acetaldehyde + NADH + H+ (R00754, EC 1.1.1.1). Catalysed by acetaldehyde dehydrogenase / alcohol dehydrogenase: adhE (LG36_2089); alcohol dehydrogenase, propanol-preferring: adhA (LG36_1764).
- D-Glucose 1-phosphate => alpha-D-Glucose. D-Glucose 1-phosphate + H2O <=> alpha-D-Glucose + Orthophosphate (R00947, EC 3.1.3.10). Catalysed by glucose-1-phosphatase: ybbC (LG36_0077).
- D-Glucose => alpha-D-Glucose 6-phosphate. Protein N(pi)-phospho-L-histidine + D-Glucose <=> Protein histidine + alpha-D-Glucose 6-phosphate (R02738, EC 2.7.1.199). Catalysed by sugar PTS system EIIA component: yedE (LG36_0426).
- Salicin => Salicin 6-phosphate. Protein N(pi)-phospho-L-histidine + Salicin <=> Protein histidine + Salicin 6-phosphate (R04394, EC 2.7.1.-). Catalysed by sugar PTS system EIIA component: yedE.
- Salicin 6-phosphate => beta-D-Glucose 6-phosphate. Salicin 6-phosphate + H2O <=> Salicyl alcohol + beta-D-Glucose 6-phosphate (R05134, EC 3.2.1.86). Catalysed by 6-phospho-beta-glucosidase: pbg1 (LG36_0656), pbg2 (LG36_0659), ypcA (LG36_0887), pbg3 (LG36_0803), pbg4 (LG36_1621), LG36_1035, bglH (LG36_0920), bglS (LG36_0155), bglA (LG36_0416).
- Arbutin => Arbutin 6-phosphate. Protein N(pi)-phospho-L-histidine + Arbutin <=> Protein histidine + Arbutin 6-phosphate (R05132, EC 2.7.1.-). Catalysed by sugar PTS system EIIA component: yedE.
- Arbutin 6-phosphate => beta-D-Glucose 6-phosphate. Arbutin 6-phosphate + H2O <=> Hydroquinone + beta-D-Glucose 6-phosphate (R05133, EC 3.2.1.86). Catalysed by 6-phospho-beta-glucosidase: pbg1, pbg2, ypcA, pbg3, pbg4, LG36_1035, bglH, bglS, bglA.

Compounds on the reference map, across all species
Pyruvate; Acetyl-CoA; D-Glucose; Acetate; Oxaloacetate; Thiamin diphosphate; Phosphoenolpyruvate; Acetaldehyde; D-Fructose 6-phosphate; D-Glucose 1-phosphate; Glycerone phosphate; D-Glyceraldehyde 3-phosphate; (S)-Lactate; 3-Phospho-D-glycerate; beta-D-Glucose; 3-Phospho-D-glyceroyl phosphate; alpha-D-Glucose; D-Fructose 1,6-bisphosphate; Ethanol; 2-Phospho-D-glycerate; alpha-D-Glucose 6-phosphate; 2,3-Bisphospho-D-glycerate; beta-D-Glucose 6-phosphate; Salicin; 2-(alpha-Hydroxyethyl)thiamine diphosphate; Arbutin; Arbutin 6-phosphate; Salicin 6-phosphate; Enzyme N6-(lipoyl)lysine; Enzyme N6-(dihydrolipoyl)lysine; [Dihydrolipoyllysine-residue acetyltransferase] S-acetyldihydrolipoyllysine

Modules complete in this genome
- Glycolysis, core module involving three-carbon compounds (M00002)
- Glycolysis (Embden-Meyerhof pathway), glucose => pyruvate (M00001)
- Pyruvate oxidation, pyruvate => acetyl-CoA (M00307)

Related pathways
- Citrate cycle (TCA cycle); Pentose phosphate pathway; Starch and sucrose metabolism; Pyruvate metabolism; Propanoate metabolism
